One subsystem of Erysipelatoclostridium_2 (cgj-tang/MAMBO_MCMC_run), a genome-scale metabolic model of an organism or community that the file does not name: 8 reactions and 1 gene.
The model file names no subsystems; reactions are grouped by the subsystem or pathway that their identifiers have in BiGG, VMH, KEGG or MetaCyc, so a group may be only a fragment of its pathway.

1. L-Tyrosine:2-oxoglutarate aminotransferase, EC 2.6.1.1, 2.6.1.5, 2.6.1.57
   2-Oxoglutarate + L-Tyrosine ⇌ L-Glutamate + p-hydroxyphenylpyruvate  (cytosol_0)
   Genes: (kb|g.1526.peg.375) and unknown gene

2. chorismate pyruvate-lyase (4-hydroxybenzoate-forming), EC 4.1.3.40
   Chorismate → Pyruvate + 4-Hydroxybenzoate  (cytosol_0)
   Genes: unknown gene

3. Hydroxybenzoate octaprenyltransferase, EC 2.5.1.-, 2.5.1.39
   4-Hydroxybenzoate + Farnesylfarnesylgeraniol → PPi + 3-Octaprenyl-4-hydroxybenzoate  (cytosol_0)
   Genes: unknown gene

4. Octaprenyl-hydroxybenzoate decarboxylase, EC 4.1.1.-
   H+ + 3-Octaprenyl-4-hydroxybenzoate → CO2 + 2-Octaprenylphenol  (cytosol_0)
   Genes: unknown gene

5. rxn03397_c0, EC 2.1.1.201
   S-Adenosyl-L-methionine + 2-Octaprenyl-6-methoxy-1,4-benzoquinone → S-Adenosyl-homocysteine + H+ + 2-Octaprenyl-3-methyl-6-methoxy-1,4-benzoquinone  (cytosol_0)
   Genes: unknown gene

6. 2-Octaprenyl-3-methyl-6-methoxy-1,4-benzoquinone ,NADPH2:oxygen, EC 1.14.13.-
   NADPH + O2 + 2-Octaprenyl-3-methyl-6-methoxy-1,4-benzoquinone → H2O + NADP + 2-Octaprenyl-3-methyl-5-hydroxy-6-methoxy-1,4-benzoquinone  (cytosol_0)
   Genes: unknown gene

7. 3-demethylubiquinone-9 3-o-methyltransferase, EC 2.1.1.64
   S-Adenosyl-L-methionine + 2-Octaprenyl-3-methyl-5-hydroxy-6-methoxy-1,4-benzoquinone → S-Adenosyl-homocysteine + Ubiquinone-8  (cytosol_0)
   Genes: unknown gene

8. 2-octaprenyl-6-hydroxyphenol methylase, EC 2.1.1.222
   S-Adenosyl-L-methionine + 2-Octaprenyl-6-hydroxyphenol → S-Adenosyl-homocysteine + H+ + 2-Octaprenyl-6-methoxyphenol  (cytosol_0)
   Genes: unknown gene

Subsystem: Ubiquinone and other terpenoid-quinone biosynthesis